sucrose degradation III in an organism or community that the file does not name
Subsystem of Oxford Tomato Core Model (ljs1002/Shameer-et-al-Predicting-metabolism-during-growth-by-osmotic-cell-expansion), a genome-scale metabolic model of an organism or community that the file does not name. It holds 9 reactions.

- Sucrose + H2O => beta-D-Glucose + FRU in the vacuole. 3.2.1.48-RXN:NIL (EC 3.2.1.26), no gene assigned.
- GLC-1-P <=> GLC-6-P in the plastid. PHOSPHOGLUCMUT-RXN:|Phosphoglucomutase| (EC 5.4.2.2), no gene assigned.
- GLC-6-P <=> FRUCTOSE-6P in the plastid. PGLUCISOM-RXN:Glucose-6-phosphate isomerase (EC 5.3.1.9), no gene assigned.
- Sucrose + H2O => beta-D-Glucose + FRU in the cytoplasm. 3.2.1.48-RXN:NIL (EC 3.2.1.26), no gene assigned.
- 0.65 ATP + 0.35 aATP + FRU => 0.5 aADP + 0.5 ADP + FRUCTOSE-6P + 0.85 H+ in the cytoplasm. FRUCTOKINASE-RXN:Fructokinase (EC 2.7.1.4), no gene assigned.
- GLC-6-P <=> FRUCTOSE-6P in the cytoplasm. PGLUCISOM-RXN:Glucose-6-phosphate isomerase (EC 5.3.1.9), no gene assigned.
- GLC-1-P <=> GLC-6-P in the cytoplasm. PHOSPHOGLUCMUT-RXN:|Phosphoglucomutase| (EC 5.4.2.2), no gene assigned.
- 0.85 H+ + GLC-1-P + 0.5 aUTP + 0.5 UTP <=> 0.35 aPPI + 0.65 PPi + UDP_GLUCOSE in the cytoplasm. GLUC1PURIDYLTRANS-RXN:UTP--glucose-1-phosphate uridylyltransferase (EC 2.7.7.9), no gene assigned.
- Sucrose + 0.5 H+ + 0.5 aUDP + 0.5 UDP => UDP_GLUCOSE + FRU in the cytoplasm. SUCROSE-SYNTHASE-RXN:Sucrose synthase (EC 2.4.1.13), no gene assigned.